The Consensus Genome-Scale Metabolic Model of Yeast (hongzhonglu/digital_cell_course): Transport [c, e] (part 1 of 2)
Organism: Saccharomyces cerevisiae S288C
210 reactions and 91 genes.

1. ATPase, cytosolic, EC 3.6.1.5, 3.6.3.6
   ATP [cytoplasm] + H2O [cytoplasm] → ADP [cytoplasm] + H+ [extracellular] + phosphate [cytoplasm]
   Genes: (PMP1 [YCR024C-A] and PMP2 [YEL017C-A] and PMA1 [YGL008C]) or (PMP1 [YCR024C-A] and PMP2 [YEL017C-A] and PMA2 [YPL036W]) or YND1 [YER005W]
   Evidence: PMID 10409709

2. (R,R)-butanediol transport
   (R,R)-2,3-butanediol [cytoplasm] ⇌ (R,R)-2,3-butanediol [extracellular]
   Evidence: PMID 10938079

3. 2-methylbutyl transport
   2-methylbutyl acetate [cytoplasm] → 2-methylbutyl acetate [extracellular]
   Evidence: PMID 10653746

4. 5-formyltetrahydrofolic acid transport
   5-formyltetrahydrofolic acid [extracellular] ⇌ 5-formyltetrahydrofolic acid [cytoplasm]
   Evidence: PMID 8573145

5. acetic ester transport
   ethyl acetate [cytoplasm] → ethyl acetate [extracellular]
   Evidence: PMID 10653746

6. adenine transport
   adenine [extracellular] + H+ [extracellular] → adenine [cytoplasm] + H+ [cytoplasm]
   Genes: FCY2 [YER056C] or FCY21 [YER060W] or FCY22 [YER060W-A]

7. adenosine transport
   adenosine [extracellular] + H+ [extracellular] → adenosine [cytoplasm] + H+ [cytoplasm]
   Genes: FUN26 [YAL022C]
   Evidence: PMID 10827169

8. ammonia transport
   ammonium [extracellular] ⇌ ammonium [cytoplasm]
   Genes: ATO3 [YDR384C] or MEP1 [YGR121C] or MEP2 [YNL142W] or MEP3 [YPR138C]
   Evidence: PMID 12966084

9. choline transport
   choline [extracellular] + H+ [extracellular] → choline [cytoplasm] + H+ [cytoplasm]
   Genes: HNM1 [YGL077C]

10. cytidine transport
   cytidine [extracellular] + H+ [extracellular] → cytidine [cytoplasm] + H+ [cytoplasm]
   Genes: FUN26 [YAL022C]
   Evidence: PMID 10827170

11. cytosine transport
   cytosine [extracellular] + H+ [extracellular] → cytosine [cytoplasm] + H+ [cytoplasm]
   Genes: FCY2 [YER056C] or FCY21 [YER060W] or FCY22 [YER060W-A] or TPN1 [YGL186C]

12. D-fructose transport
   D-fructose [extracellular] → D-fructose [cytoplasm]
   Genes: HXT15 [YDL245C] or HXT7 [YDR342C] or HXT6 [YDR343C] or HXT3 [YDR345C] or HXT13 [YEL069C] or HXT10 [YFL011W] or HXT4 [YHR092C] or HXT1 [YHR094C] or HXT5 [YHR096C] or HXT8 [YJL214W] or HXT9 [YJL219W] or HXT16 [YJR158W] or HXT2 [YMR011W] or HXT17 [YNR072W] or HXT11 [YOL156W]
   Note: equation curated (Issue #332)

13. D-mannose transport
   D-mannose [extracellular] + H+ [extracellular] → D-mannose [cytoplasm] + H+ [cytoplasm]
   Genes: HXT15 [YDL245C] or HXT7 [YDR342C] or HXT1 [YHR094C] or HXT6 [YDR343C] or HXT3 [YDR345C] or HXT13 [YEL069C] or HXT10 [YFL011W] or HXT5 [YHR096C] or HXT8 [YJL214W] or HXT9 [YJL219W] or HXT16 [YJR158W] or HXT17 [YNR072W] or HXT11 [YOL156W]

14. ethanolamine transport
   ethanolamine [extracellular] ⇌ ethanolamine [cytoplasm]
   Genes: HNM1 [YGL077C]
   Evidence: PMID 15201274

15. folic acid transport
   folate [extracellular] ⇌ folate [cytoplasm]
   Evidence: PMID 15215118

16. glucose transport
   D-glucose [extracellular] → D-glucose [cytoplasm]
   Genes: HXT15 [YDL245C] or MPH2 [YDL247W] or HXT7 [YDR342C] or HXT6 [YDR343C] or HXT3 [YDR345C] or STL1 [YDR536W] or HXT13 [YEL069C] or HXT10 [YFL011W] or HXT4 [YHR092C] or HXT1 [YHR094C] or HXT5 [YHR096C] or HXT8 [YJL214W] or HXT9 [YJL219W] or HXT16 [YJR158W] or MPH3 [YJR160C] or GAL2 [YLR081W] or HXT2 [YMR011W] or HXT17 [YNR072W] or HXT11 [YOL156W] or CIN10 [YDR387C]
   Evidence: PMID 10618490

17. glycine transport
   H+ [extracellular] + L-glycine [extracellular] ⇌ H+ [cytoplasm] + L-glycine [cytoplasm]
   Genes: AGP1 [YCL025C] or GAP1 [YKR039W] or TAT2 [YOL020W] or PUT4 [YOR348C] or DIP5 [YPL265W]
   Evidence: PMID 9573211

18. guanine transport
   guanine [extracellular] + H+ [extracellular] ⇌ guanine [cytoplasm] + H+ [cytoplasm]
   Genes: FCY2 [YER056C] or FCY21 [YER060W] or FCY22 [YER060W-A]

19. inositol transport
   H+ [extracellular] + myo-inositol [extracellular] → H+ [cytoplasm] + myo-inositol [cytoplasm]
   Genes: ITR1 [YDR497C] or ITR2 [YOL103W]

20. iron (II) transport
   iron(2+) [extracellular] → iron(2+) [cytoplasm]
   Genes: FET4 [YMR319C] or FET3 [YMR058W]
   Evidence: PMID 9115232

21. isoamyl acetate transport
   isoamyl acetate [cytoplasm] → isoamyl acetate [extracellular]
   Evidence: PMID 10653746

22. isobutyl acetate transport
   isobutyl acetate [cytoplasm] → isobutyl acetate [extracellular]
   Evidence: PMID 10653746

23. L-alanine transport
   H+ [extracellular] + L-alanine [extracellular] ⇌ H+ [cytoplasm] + L-alanine [cytoplasm]
   Genes: AGP1 [YCL025C] or GAP1 [YKR039W] or PUT4 [YOR348C] or DIP5 [YPL265W]
   Evidence: PMID 7495881, 9489675

24. L-asparagine transport
   H+ [extracellular] + L-asparagine [extracellular] ⇌ H+ [cytoplasm] + L-asparagine [cytoplasm]
   Genes: AGP1 [YCL025C] or GNP1 [YDR508C] or GAP1 [YKR039W] or DIP5 [YPL265W]
   Evidence: PMID 8660458

25. L-aspartate transport
   H+ [extracellular] + L-aspartate [extracellular] ⇌ H+ [cytoplasm] + L-aspartate [cytoplasm]
   Genes: AGP3 [YFL055W] or GAP1 [YKR039W] or DIP5 [YPL265W]

26. L-cystine transport
   H+ [extracellular] + L-cysteine [extracellular] ⇌ H+ [cytoplasm] + L-cysteine [cytoplasm]
   Genes: BAP2 [YBR068C] or TAT1 [YBR069C] or AGP1 [YCL025C] or BAP3 [YDR046C] or GNP1 [YDR508C] or GAP1 [YKR039W] or TAT2 [YOL020W]
   Evidence: PMID 9573211

27. L-glutamate transport
   H+ [extracellular] + L-glutamate [extracellular] ⇌ H+ [cytoplasm] + L-glutamate [cytoplasm]
   Genes: AGP1 [YCL025C] or AGP3 [YFL055W] or GAP1 [YKR039W] or DIP5 [YPL265W]

28. L-glutamine transport
   H+ [extracellular] + L-glutamine [extracellular] ⇌ H+ [cytoplasm] + L-glutamine [cytoplasm]
   Genes: AGP1 [YCL025C] or GNP1 [YDR508C] or GAP1 [YKR039W] or DIP5 [YPL265W]

29. L-histidine transport
   H+ [extracellular] + L-histidine [extracellular] ⇌ H+ [cytoplasm] + L-histidine [cytoplasm]
   Genes: TAT1 [YBR069C] or HIP1 [YGR191W] or GAP1 [YKR039W]

30. L-isoleucine transport
   H+ [extracellular] + L-isoleucine [extracellular] ⇌ H+ [cytoplasm] + L-isoleucine [cytoplasm]
   Genes: BAP2 [YBR068C] or TAT1 [YBR069C] or AGP1 [YCL025C] or BAP3 [YDR046C] or GAP1 [YKR039W]

31. L-leucine transport
   H+ [extracellular] + L-leucine [extracellular] ⇌ H+ [cytoplasm] + L-leucine [cytoplasm]
   Genes: BAP2 [YBR068C] or TAT1 [YBR069C] or AGP1 [YCL025C] or BAP3 [YDR046C] or GNP1 [YDR508C] or GAP1 [YKR039W]

32. L-methionine transport
   H+ [extracellular] + L-methionine [extracellular] ⇌ H+ [cytoplasm] + L-methionine [cytoplasm]
   Genes: BAP2 [YBR068C] or AGP1 [YCL025C] or BAP3 [YDR046C] or GNP1 [YDR508C] or MUP1 [YGR055W] or MUP3 [YHL036W] or GAP1 [YKR039W]

33. L-phenylalanine transport
   H+ [extracellular] + L-phenylalanine [extracellular] ⇌ H+ [cytoplasm] + L-phenylalanine [cytoplasm]
   Genes: BAP2 [YBR068C] or AGP1 [YCL025C] or BAP3 [YDR046C] or GAP1 [YKR039W] or TAT2 [YOL020W]

34. L-serine transport
   H+ [extracellular] + L-serine [extracellular] ⇌ H+ [cytoplasm] + L-serine [cytoplasm]
   Genes: AGP1 [YCL025C] or GNP1 [YDR508C] or AGP3 [YFL055W] or GAP1 [YKR039W] or DIP5 [YPL265W] or TMS1 [YDR105C]

35. L-threonine transport
   H+ [extracellular] + L-threonine [extracellular] ⇌ H+ [cytoplasm] + L-threonine [cytoplasm]
   Genes: AGP1 [YCL025C] or GNP1 [YDR508C] or GAP1 [YKR039W]
   Evidence: PMID 9489675

36. L-tryptophan transport
   H+ [extracellular] + L-tryptophan [extracellular] ⇌ H+ [cytoplasm] + L-tryptophan [cytoplasm]
   Genes: BAP2 [YBR068C] or TAT1 [YBR069C] or BAP3 [YDR046C] or GAP1 [YKR039W] or TAT2 [YOL020W]
   Evidence: PMID 9573211

37. L-tyrosine transport
   H+ [extracellular] + L-tyrosine [extracellular] ⇌ H+ [cytoplasm] + L-tyrosine [cytoplasm]
   Genes: BAP2 [YBR068C] or TAT1 [YBR069C] or AGP1 [YCL025C] or BAP3 [YDR046C] or GAP1 [YKR039W] or TAT2 [YOL020W]

38. L-valine transport
   H+ [extracellular] + L-valine [extracellular] ⇌ H+ [cytoplasm] + L-valine [cytoplasm]
   Genes: BAP2 [YBR068C] or TAT1 [YBR069C] or AGP1 [YCL025C] or BAP3 [YDR046C] or GAP1 [YKR039W]

39. nicotinate transport
   nicotinate [extracellular] ⇌ nicotinate [cytoplasm]
   Genes: TNA1 [YGR260W]
   Evidence: PMID 10869563

40. phenethyl acetate transport
   phenethyl acetate [cytoplasm] → phenethyl acetate [extracellular]
   Evidence: PMID 10653746

41. phosphate transport
   H+ [extracellular] + phosphate [extracellular] ⇌ H+ [cytoplasm] + phosphate [cytoplasm]
   Genes: PHO89 [YBR296C] or PHO87 [YCR037C] or PHO90 [YJL198W] or PHO84 [YML123C] or PHO91 [YNR013C]

42. potassium transport
   H+ [extracellular] + potassium [extracellular] ⇌ H+ [cytoplasm] + potassium [cytoplasm]
   Genes: NHX1 [YDR456W] or TRK1 [YJL129C]
   Evidence: PMID 3043197

43. S-methylmethionine permease
   H+ [extracellular] + S-methyl-L-methionine [extracellular] → H+ [cytoplasm] + S-methyl-L-methionine [cytoplasm]
   Genes: MMP1 [YLL061W]

44. sodium proton antiporter
   H+ [extracellular] + sodium [cytoplasm] ⇌ H+ [cytoplasm] + sodium [extracellular]
   Genes: NHX1 [YDR456W] or NHA1 [YLR138W]

45. spermidine transport
   H+ [cytoplasm] + spermidine [extracellular] ⇌ H+ [extracellular] + spermidine [cytoplasm]
   Genes: AGP2 [YBR132C] or DUR3 [YHL016C] or GAP1 [YKR039W] or TPO1 [YLL028W] or TPO4 [YOR273C] or SAM3 [YPL274W]
   Evidence: PMID 17218313, 9920864

46. spermine transport
   H+ [cytoplasm] + spermine [extracellular] ⇌ H+ [extracellular] + spermine [cytoplasm]
   Genes: TPO2 [YGR138C] or TPO1 [YLL028W] or TPO4 [YOR273C] or TPO3 [YPR156C]
   Evidence: PMID 9920864

47. sulfate uniport
   sulphate [extracellular] → sulphate [cytoplasm]
   Genes: SUL1 [YBR294W] or SUL2 [YLR092W]

48. taurine transport
   taurine [cytoplasm] ⇌ taurine [extracellular]
   Evidence: PMID 8293962

49. urea transport
   2 H+ [extracellular] + urea [extracellular] ⇌ 2 H+ [cytoplasm] + urea [cytoplasm]
   Genes: DUR3 [YHL016C]

50. water diffusion
   H2O [extracellular] ⇌ H2O [cytoplasm]
   Genes: AQY2 [YLL052C] or AQY1 [YPR192W]
   Evidence: PMID 9765289

51. 2-isopropylmalate transport
   2-isopropylmalate [cytoplasm] ⇌ 2-isopropylmalate [extracellular]

52. 2-methyl-1-butanol transport
   2-methylbutanol [cytoplasm] ⇌ 2-methylbutanol [extracellular]

53. 2-methylbutanal transport
   2-methylbutanal [cytoplasm] ⇌ 2-methylbutanal [extracellular]

54. 2-methylpropanal transport
   isobutyraldehyde [cytoplasm] ⇌ isobutyraldehyde [extracellular]

55. 2-phenylethanol transport
   2-phenylethanol [extracellular] ⇌ 2-phenylethanol [cytoplasm]

56. 3-methyl-oxopentanoate trasport
   (S)-3-methyl-2-oxopentanoate [extracellular] ⇌ (S)-3-methyl-2-oxopentanoate [cytoplasm]

57. 3-methylbutanal transport
   3-methylbutanal [cytoplasm] ⇌ 3-methylbutanal [extracellular]
   Note: MetaNetX ID curated (PR #220)

58. 4-aminobenzoate transport
   4-aminobenzoate [cytoplasm] ⇌ 4-aminobenzoate [extracellular]

59. 7,8-diaminononanoate transport
   7,8-diaminononanoate [extracellular] ⇌ 7,8-diaminononanoate [cytoplasm]

60. acetaldehyde transport
   acetaldehyde [extracellular] ⇌ acetaldehyde [cytoplasm]

61. citrate transport
   citrate [extracellular] ⇌ citrate [cytoplasm]

62. CO2 transport
   CO2 [cytoplasm] ⇌ CO2 [extracellular]

63. D-arabinose transport
   D-arabinose [extracellular] ⇌ D-arabinose [cytoplasm]
   Genes: HXT7 [YDR342C] or HXT4 [YHR092C]

64. D-glucosamine 6-phosphate uniport
   alpha-D-glucosamine 6-phosphate [extracellular] ⇌ alpha-D-glucosamine 6-phosphate [cytoplasm]

65. deoxyadenosine transport
   2'-deoxyadenosine [extracellular] → 2'-deoxyadenosine [cytoplasm]

66. deoxycytidine transport
   deoxycytidine [extracellular] → deoxycytidine [cytoplasm]

67. deoxyguanosine transport
   2'-deoxyguanosine [extracellular] → 2'-deoxyguanosine [cytoplasm]

68. deoxyinosine transport
   2'-deoxyinosine [extracellular] → 2'-deoxyinosine [cytoplasm]

69. dTTP uniport
   dTTP [extracellular] ⇌ dTTP [cytoplasm]

70. ethanol transport
   ethanol [cytoplasm] ⇌ ethanol [extracellular]

71. myristate (n-C14:0) transport
   myristate [extracellular] ⇌ myristate [cytoplasm]

72. formate transport
   fumarate [extracellular] ⇌ fumarate [cytoplasm]

73. glycoaldehyde transport
   glycolaldehyde [extracellular] ⇌ glycolaldehyde [cytoplasm]

74. guanosine transport
   guanosine [extracellular] → guanosine [cytoplasm]

75. H+ diffusion
   H+ [extracellular] → H+ [cytoplasm]

76. hypoxanthine transport
   hypoxanthine [extracellular] ⇌ hypoxanthine [cytoplasm]

77. indole-3-acetaldehyde transport
   indol-3-ylacetaldehyde [cytoplasm] ⇌ indol-3-ylacetaldehyde [extracellular]

78. inosine transport
   inosine [extracellular] → inosine [cytoplasm]

79. isoamyl alcohol transport
   isoamylol [cytoplasm] ⇌ isoamylol [extracellular]

80. isobutyl alcohol transport
   isobutanol [cytoplasm] ⇌ isobutanol [extracellular]

81. L-arabinitol transport
   L-arabinitol [extracellular] ⇌ L-arabinitol [cytoplasm]

82. L-arabinoase transport
   L-arabinose [extracellular] ⇌ L-arabinose [cytoplasm]
   Genes: HXT7 [YDR342C] or HXT4 [YHR092C]

83. L-homoserine transport
   L-homoserine [extracellular] ⇌ L-homoserine [cytoplasm]

84. L-malate transport
   (S)-malate [extracellular] ⇌ (S)-malate [cytoplasm]

85. alpha-ketoglutarate/malate transporter
   (S)-malate [extracellular] + 2-oxoglutarate [cytoplasm] ⇌ (S)-malate [cytoplasm] + 2-oxoglutarate [extracellular]

86. 2-oxoglutarate transport
   2-oxoglutarate [extracellular] ⇌ 2-oxoglutarate [cytoplasm]

87. L-sorbose transport
   L-sorbose [extracellular] ⇌ L-sorbose [cytoplasm]
   Genes: HXT15 [YDL245C] or HXT7 [YDR342C] or HXT6 [YDR343C] or HXT3 [YDR345C] or HXT13 [YEL069C] or HXT10 [YFL011W] or HXT4 [YHR092C] or HXT5 [YHR096C] or HXT8 [YJL214W] or HXT9 [YJL219W] or HXT16 [YJR158W] or HXT17 [YNR072W] or HXT11 [YOL156W]

88. NMN transport
   NMN [extracellular] → NMN [cytoplasm]

89. O2 transport
   oxygen [extracellular] ⇌ oxygen [cytoplasm]

90. oxaloacetate transport
   oxaloacetate [cytoplasm] ⇌ oxaloacetate [extracellular]

91. PAP uniport
   adenosine 3',5'-bismonophosphate [extracellular] ⇌ adenosine 3',5'-bismonophosphate [cytoplasm]

92. phenylacetaldehyde transport
   phenylacetaldehyde [cytoplasm] ⇌ phenylacetaldehyde [extracellular]

93. ribose transporter
   D-ribose [extracellular] → D-ribose [cytoplasm]
   Genes: HXT7 [YDR342C] or HXT4 [YHR092C]

94. succinate transport
   succinate [extracellular] ⇌ succinate [cytoplasm]

95. thymidine transport
   thymidine [extracellular] ⇌ thymidine [cytoplasm]

96. tryptophol transport
   tryptophol [cytoplasm] ⇌ tryptophol [extracellular]

97. xanthine transport
   9H-xanthine [extracellular] ⇌ 9H-xanthine [cytoplasm]

98. xanthosine transport
   xanthosine [extracellular] → xanthosine [cytoplasm]

99. 14-demethyllanosterol transport
   14-demethyllanosterol [extracellular] ⇌ 14-demethyllanosterol [cytoplasm]

100. ergosta-5,7,22,24(28)-tetraen-3beta-ol transport
   ergosta-5,7,22,24(28)-tetraen-3beta-ol [extracellular] ⇌ ergosta-5,7,22,24(28)-tetraen-3beta-ol [cytoplasm]

101. octanoate (n-C8:0) transport
   octanoate [extracellular] ⇌ octanoate [cytoplasm]

102. decanoate (n-C10:0) transport
   decanoate [extracellular] ⇌ decanoate [cytoplasm]

103. Sodium transport ATPase 5 (EC 3.6.3.7)
   ATP [cytoplasm] + H2O [cytoplasm] + sodium [cytoplasm] → ADP [cytoplasm] + H+ [cytoplasm] + phosphate [cytoplasm] + sodium [extracellular]
   Genes: ENA5 [YDR038C] or ENA2 [YDR039C] or ENA1 [YDR040C]
   Note: added after new annotation (PR #142)

104. Broad-range acid phosphatase DET1 (EC 3.1.3.-) (Decreased ergosterol transport protein 1)
   ATP [cytoplasm] + H2O [cytoplasm] + sterols [extracellular] ⇌ ADP [cytoplasm] + H+ [cytoplasm] + phosphate [cytoplasm] + sterols [cytoplasm]
   Genes: DET1 [YDR051C] or YOL075C
   Note: added after new annotation (PR #142)

105. glycerol 2-phosphate(2-) transport
   glycerol 2-phosphate(2-) [extracellular] ⇌ glycerol 2-phosphate(2-) [cytoplasm]
   Note: added after the Biolog update (PR #149); bigg:GLYC2Ptex;glycerol 2-phosphate(2-)_P Source | MetaNetX ID curated (PR #220)

106. L-Threonine phosphate transport in via proton symport
   H+ [extracellular] + O-phospho-L-threonine [extracellular] ⇌ H+ [cytoplasm] + O-phospho-L-threonine [cytoplasm]
   Note: added after the Biolog update (PR #149); seed:rxn11407;O-phospho-L-threonine_P Source

107. Guanosine transport via proton symport
   H+ [extracellular] + guanosine 2'-monophosphate [extracellular] ⇌ H+ [cytoplasm] + guanosine 2'-monophosphate [cytoplasm]
   Note: added after the Biolog update (PR #149); guanosine 2'-monophosphate_P Source

108. Guanosine transport via proton symport(for 3'-GMP)
   H+ [extracellular] + 3'-GMP [extracellular] ⇌ H+ [cytoplasm] + 3'-GMP [cytoplasm]
   Note: added after the Biolog update (PR #149); 3'-GMP_P Source

109. 2-Phosphoglycolate transport in/out via proton symport
   H+ [extracellular] + 2-phosphoglycolate [extracellular] ⇌ H+ [cytoplasm] + 2-phosphoglycolate [cytoplasm]
   Note: added after the Biolog update (PR #149); seed:rxn05473;2-phosphoglycolate_P Source

110. cysteamine S-phosphate transport via proton symport
   cysteamine S-phosphate [extracellular] ⇌ cysteamine S-phosphate [cytoplasm]
   Note: added after the Biolog update (PR #149); cysteamine S-phosphate_P Source

111. 2-aminobutyrate transport
   H+ [extracellular] + 2-aminobutanoate [extracellular] ⇌ H+ [cytoplasm] + 2-aminobutanoate [cytoplasm]
   Note: added after the Biolog update (PR #149); 2-aminobutanoate_N Source

112. Uridine 2'-phosphate transport in via proton symport
   H+ [extracellular] + uridine 2'-phosphate [extracellular] ⇌ H+ [cytoplasm] + uridine 2'-phosphate [cytoplasm]
   Note: added after the Biolog update (PR #149); seed:rxn11403;uridine 2'-phosphate_P Source

113. 3'-UMP transport in via proton symport
   H+ [extracellular] + 3'-UMP [extracellular] ⇌ H+ [cytoplasm] + 3'-UMP [cytoplasm]
   Note: added after the Biolog update (PR #149); seed:rxn05480;3'-UMP_P Source

114. Gly-Met transport via proton symport
   H+ [extracellular] + Gly-Met [extracellular] ⇌ H+ [cytoplasm] + Gly-Met [cytoplasm]
   Genes: DAL5 [YJR152W] or PTR2 [YKR093W]
   Note: added after the Biolog update (PR #149); seed:rxn12552;Gly-Met_N Source

115. N-phosphocreatine transport
   H+ [extracellular] + N-phosphocreatine [extracellular] ⇌ H+ [cytoplasm] + N-phosphocreatine [cytoplasm]
   Note: added after the Biolog update (PR #149); N-phosphocreatine_P Source

116. creatinine transport
   H+ [extracellular] + creatinine [extracellular] ⇌ H+ [cytoplasm] + creatinine [cytoplasm]
   Note: added after the Biolog update (PR #149); N-phosphocreatine_P Source

117. L-arginine phosphate transport in/out via proton symport
   H+ [extracellular] + N(omega)-phospho-L-arginine [extracellular] ⇌ H+ [cytoplasm] + N(omega)-phospho-L-arginine [cytoplasm]
   Note: added after the Biolog update (PR #149); seed:rxn05502;N(omega)-phospho-L-arginine_P Source

118. Tripolyphosphate transport in via proton symport
   H+ [extracellular] + triphosphate [extracellular] ⇌ H+ [cytoplasm] + triphosphate [cytoplasm]
   Note: added after the Biolog update (PR #149); seed:rxn05717;triphosphate_P Source

119. Cytidine- 2'- Monophosphate transport in via proton symport
   H+ [extracellular] + cytidine 2'-phosphate [extracellular] ⇌ H+ [cytoplasm] + cytidine 2'-phosphate [cytoplasm]
   Note: added after the Biolog update (PR #149); seed:rxn05724;cytidine 2'-phosphate_P Source

120. 2',3'-Cyclic UMP transport in via proton symport
   H+ [extracellular] + 2',3'-cyclic UMP [extracellular] ⇌ H+ [cytoplasm] + 2',3'-cyclic UMP [cytoplasm]
   Note: added after the Biolog update (PR #149); seed:rxn11402;2',3'-cyclic UMP_P Source